Gut microbiome atlas model msp_0242: Alanine, aspartate and glutamate metabolism
Organism: Anaerotignum lactatifermentans (metagenomic species pangenome msp_0242)
18 reactions.
The model file names no subsystems; reactions are grouped by the subsystem or pathway that their identifiers have in BiGG, VMH, KEGG or MetaCyc, so a group may be only a fragment of its pathway.

- H2O + 2-Oxoglutaramate → NH3 + 2-Oxoglutarate in the cytosol. 2-Oxoglutaramate amidohydrolase (EC 3.5.1.3), no gene assigned.
- NADH + 2-Oxoglutarate + L-Glutamine + H+ → NAD + 2 L-Glutamate in the cytosol. L-glutamate:NAD+ oxidoreductase (transaminating) (EC 1.4.1.14), no gene assigned.
- ATP + NH3 + L-Glutamate → ADP + Phosphate + L-Glutamine + H+ in the cytosol. L-Glutamate:ammonia ligase (ADP-forming) (EC 6.3.1.2), no gene assigned.
- NADPH + 2-Oxoglutarate + L-Glutamine + H+ → NADP + 2 L-Glutamate in the cytosol. L-Glutamate:NADP+ oxidoreductase (transaminating) (EC 1.4.1.13), no gene assigned.
- 2-Oxoglutarate + L-Aspartate ⇌ L-Glutamate + Oxaloacetate in the cytosol. L-Aspartate:2-oxoglutarate aminotransferase (EC 2.6.1.1), no gene assigned.
- 2-Oxoglutarate + GABA ⇌ L-Glutamate + 4-Oxobutanoate in the cytosol. 4-Aminobutanoate:2-oxoglutarate aminotransferase (EC 2.6.1.19), no gene assigned.
- H2O + L-Glutamine → NH3 + L-Glutamate in the cytosol. L-Glutamine amidohydrolase (EC 3.5.1.2, 3.5.1.38, 6.3.5.5), no gene assigned.
- H2O + ATP + L-Aspartate + L-Glutamine → PPi + AMP + L-Glutamate + L-Asparagine in the cytosol. L-aspartate:L-glutamine amido-ligase (AMP-forming) (EC 6.3.5.4), no gene assigned.
- L-Glutamine + D-fructose-6-phosphate → L-Glutamate + D-Glucosamine phosphate in the cytosol. L-Glutamine:D-fructose-6-phosphate aminotransferase (hexose (EC 2.6.1.16), no gene assigned.
- NADH + NH3 + 2-Oxoglutarate + H+ → H2O + NAD + L-Glutamate in the cytosol. L-Glutamate:NAD+ oxidoreductase (deaminating) (EC 1.4.1.2, 1.4.1.3, 1.4.1.4), no gene assigned.
- NADPH + NH3 + 2-Oxoglutarate + H+ → H2O + NADP + L-Glutamate in the cytosol. L-Glutamate:NADP+ oxidoreductase (deaminating) (EC 1.4.1.3, 1.4.1.4), no gene assigned.
- H2O + 2-Oxosuccinamate → NH3 + Oxaloacetate in the cytosol. 2-Oxosuccinamate amidohydrolase (EC 3.5.1.3), no gene assigned.
- H2O + O2 + L-Aspartate → NH3 + H2O2 + Oxaloacetate in the cytosol. L-Aspartic acid:oxygen oxidoreductase (deaminating) (EC 1.4.3.2, 1.4.3.16), no gene assigned.
- NADH + NH3 + Pyruvate + H+ → H2O + NAD + L-Alanine in the cytosol. L-Alanine:NAD+ oxidoreductase (deaminating) (EC 1.4.1.1), no gene assigned.
- ATP + NH3 + L-Aspartate → PPi + AMP + L-Asparagine in the cytosol. L-Aspartate:ammonia ligase (AMP-forming) (EC 6.3.1.1), no gene assigned.
- L-Aspartate ⇌ D-Aspartate in the cytosol. L-Aspartate racemase (EC 5.1.1.13), no gene assigned.
- ATP + L-Aspartate + Citrulline ⇌ PPi + AMP + L-Argininosuccinate in the cytosol. L-Citrulline:L-aspartate ligase (AMP-forming) (EC 6.3.4.5), no gene assigned.
- L-Argininosuccinate → L-Arginine + Fumarate in the cytosol. N-(L-Argininosuccinate) arginie-lyase (EC 4.3.2.1), no gene assigned.